One subsystem of Stanieria-Cyanosphaera (paromita98/RECONSTRUCTION-OF-GENOME-SCALE-METABOLIC-MODEL), a genome-scale metabolic model of Stanieria cyanosphaera: 4 reactions and 2 genes.

1. ATP:sulfate adenylyltransferase, EC 2.7.7.4
   ATP + Sulfate <=> PPi + APS  (cytosol)
   Genes: NC_019748_1_2365130_2366248
   KEGG R00529; MetaNetX MNXR104240

2. ATP:adenylylsulfate 3'-phosphotransferase, EC 2.7.1.25
   ATP + APS => H+ + ADP + 3-phosphoadenylylsulfate  (cytosol)
   Genes: NC_019748_1_752518_753045
   KEGG R00509; MetaNetX MNXR95159

3. ATP:selenate adenylyltransferase, EC 2.7.7.4
   ATP + Selenate => PPi + H+ + Adenylylselenate  (cytosol)
   Genes: NC_019748_1_2365130_2366248
   KEGG R04929; MetaNetX MNXR109227

4. ATP:adenylylsulfate 3'-phosphotransferase, EC 2.7.1.25
   ATP + Adenylylselenate => H+ + ADP + 3'-Phosphoadenylylselenate  (cytosol)
   Genes: NC_019748_1_752518_753045
   KEGG R04928; MetaNetX MNXR109226

Genes: NC_019748_1_752518_753045, NC_019748_1_2365130_2366248

Subsystem: sulfate activation for sulfonation